Organism: Homo sapiens
Category: Metabolic

Summary
A triglyceride (TG, triacylglycerol, TAG, or triacylglyceride) is an ester derived from glycerol and three fatty acids. Triglycerides are the main constituents of body fat in humans and other animals, as well as vegetable fat. They are also present in the blood to enable the bidirectional transference of adipose fat and blood glucose from the liver, and are a major component of human skin oils. (Wikipedia) De novo biosynthesis of triglycerides is also known as the phosphatidic acid pathway, and it is mainly associated with the liver and adipose tissue. All membrane-localized enzymes are coloured dark green in the image. First, dihydroxyacetone phosphate (or glycerone phosphate) from glycolysis is used by the cytosolic enzyme glycerol-3-phosphate dehydrogenase [NAD(+)] to synthesize sn-glycerol 3-phosphate. Second, the mitochondrial outer membrane enzyme glycerol-3-phosphate acyltransferase esterifies an acyl-group to the sn-1 position of sn-glycerol 3-phosphate to form 1-acyl-sn-glycerol 3-phosphate (lysophosphatidic acid or LPA). The next three steps are localized to the endoplasmic reticulum membrane. The enzyme 1-acyl-sn-glycerol-3-phosphate acyltransferase converts LPA into phosphatidic acid (1,2-diacyl-sn-glycerol 3-phosphate) by esterifying an acyl-group to the sn-2 position of the glycerol backbone. Next, magnesium-dependent phosphatidate phosphatase catalyzes the conversion of phosphatidic acid into diacylglycerol. Last, the enzyme diacylglycerol O-acyltransferase synthesizes triacylglycerol from diacylglycerol and a fatty acyl-CoA.

Reactions and transport
1. NADH + Dihydroxyacetone phosphate + Hydrogen Ion => NAD + Glycerol 3-phosphate; enzyme: Glycerol-3-phosphate dehydrogenase [NAD(+)], cytoplasmic (GPD1)
2. Isotetracosanoyl-CoA + Glycerol 3-phosphate => Coenzyme A + LPA(i-24:0/0:0); enzyme: Glycerol-3-phosphate acyltransferase 1, mitochondrial (GPAM)
3. Isoheptadecanoyl-CoA + LPA(i-24:0/0:0) => Coenzyme A + PA(i-24:0/i-17:0); enzyme: 1-acyl-sn-glycerol-3-phosphate acyltransferase alpha (AGPAT1)
4. Water + PA(i-24:0/i-17:0) => DG(i-24:0/i-17:0/0:0) + Phosphate; enzyme: Phosphatidate phosphatase LPIN1 (LPIN1)
5. DG(i-24:0/i-17:0/0:0) + Isononadecanoyl-CoA => Coenzyme A + TG(i-24:0/i-17:0/i-19:0); enzyme: Diacylglycerol O-acyltransferase 1 (DGAT1)

Linked pathways
Glycolysis via Dihydroxyacetone phosphate

Proteins
Glycerol-3-phosphate acyltransferase 1, mitochondrial (GPAM, Q9HCL2); Glycerol-3-phosphate dehydrogenase [NAD(+)], cytoplasmic (GPD1, P21695); 1-acyl-sn-glycerol-3-phosphate acyltransferase alpha (AGPAT1, Q99943); Diacylglycerol O-acyltransferase 1 (DGAT1, O75907); Phosphatidate phosphatase LPIN1 (LPIN1, Q14693)

Metabolites
Coenzyme A; DG(i-24:0/i-17:0/0:0); Dihydroxyacetone phosphate; Glycerol 3-phosphate; Hydrogen Ion; Isoheptadecanoyl-CoA; Isononadecanoyl-CoA; Isotetracosanoyl-CoA; LPA(i-24:0/0:0); NAD; NADH; PA(i-24:0/i-17:0); Phosphate; TG(i-24:0/i-17:0/i-19:0); Water

References
PMID 18238778, PMID 21873652, PMID 16214399, PMID 8944226, PMID 24549054, PMID 7772607, PMID 14702039, PMID 17974005

Pathway: De Novo Triacylglycerol Biosynthesis TG(i-24:0/i-17:0/i-19:0) (SMP0043143, PW044047)